Cardiolipin Biosynthesis CL(12:0/18:2(9Z,11Z)/i-19:0/a-21:0) (SMP0265713)

Organism: Mus musculus
Category: Metabolite Pathway / Metabolic

Summary:
Cardiolipin (CL) is an important component of the inner mitochondrial membrane where it constitutes about 20% of the total lipid composition. It is essential for the optimal function of numerous enzymes that are involved in mitochondrial energy metabolism (Wikipedia). Cardiolipin biosynthesis occurs mainly in the mitochondria, but there also exists an alternative synthesis route for CDP-diacylglycerol that takes place in the endoplasmic reticulum. This second route may supplement this pathway. All membrane-localized enzymes are coloured dark green in the image. First, dihydroxyacetone phosphate (or glycerone phosphate) from glycolysis is used by the cytosolic enzyme glycerol-3-phosphate dehydrogenase [NAD(+)] to synthesize sn-glycerol 3-phosphate. Second, the mitochondrial outer membrane enzyme glycerol-3-phosphate acyltransferase esterifies an acyl-group to the sn-1 position of sn-glycerol 3-phosphate to form 1-acyl-sn-glycerol 3-phosphate (lysophosphatidic acid or LPA). Third, the enzyme 1-acyl-sn-glycerol-3-phosphate acyltransferase converts LPA into phosphatidic acid (PA or 1,2-diacyl-sn-glycerol 3-phosphate) by esterifying an acyl-group to the sn-2 position of the glycerol backbone. PA is then transferred to the inner mitochondrial membrane to continue cardiolipin synthesis. Fourth, magnesium-dependent phosphatidate cytidylyltransferase catalyzes the conversion of PA into CDP-diacylglycerol. Fifth, CDP-diacylglycerol--glycerol-3-phosphate 3-phosphatidyltransferase synthesizes phosphatidylglycerophosphate (PGP). Sixth, phosphatidylglycerophosphatase and protein-tyrosine phosphatase dephosphorylates PGP to form phosphatidylglycerol (PG). Last, cardiolipin synthase catalyzes the synthesis of cardiolipin by transferring a phosphatidyl group from a second CDP-diacylglycerol to PG. It requires a divalent metal cation cofactor.

References:
PMID 3027100, PMID 3755721, PMID 3015943, PMID 1721057, PMID 16682971, PMID 16141072